L-isoleucine biosynthesis I (from threonine) in an organism or community that the file does not name
Subsystem of output_orthofinder_from_LF82 (PaulineGHG/aucomana), a genome-scale metabolic model of an organism or community that the file does not name. It holds 4 reactions and 8 genes.

- H+ + (S)-2-aceto-2-hydroxybutanoate + NADPH => (R)-2,3-dihydroxy-3-methylpentanoate + NADP+ in the cytosol. Ketol-acid reductoisomerase, encoded by EC042_4152.
- (R)-2,3-dihydroxy-3-methylpentanoate => H2O + (3S)-3-methyl-2-oxopentanoate in the cytosol. 2,3-Dihydroxy-3-methylvalerate dehydratase, encoded by EC042_4149.
- L-isoleucine + 2-oxoglutarate <=> L-glutamate + (3S)-3-methyl-2-oxopentanoate in the cytosol. Branched-chain-amino-acid aminotransferase, encoded by EC042_4148.
- L-threonine => (2Z)-2-aminobut-2-enoate + H2O + H+ in the cytosol. L-serine dehydratase 2, encoded by (EC042_4150) or (EC042_2995) or (EC042_3404) or (EC042_3409) or (EC042_1979).